AGORA2 Cutibacterium acnes HL096PA1: Fatty acid synthesis
Organism: Cutibacterium acnes HL096PA1
117 reactions and 10 genes.

1. 2-methylpropionyl-ACPmalonyl-[acyl-carrier-protein] C-acyltransferase (decarboxylating), EC 2.3.1.41
   2-methylpropionyl-ACP,isobutyryl-ACP + H+ + Malonyl-[acyl-carrier protein] => 4-methyl-3-oxo-pentanoyl-ACP + acyl carrier protein + CO2  (cytosol)
   Genes: PAGK_RS06130 and PAGK_RS06120

2. 4-methyl-3-oxo-pentanoyl-ACPNADP+ oxidoreductase, EC 1.1.1.100
   4-methyl-3-oxo-pentanoyl-ACP + H+ + NADPH <=> 4-methyl-3-hydroxy-pentanoyl-ACP + NADP+  (cytosol)
   Genes: PAGK_RS09070 or PAGK_RS03410 or PAGK_RS00755

3. 3-methylbutanoyl-ACPmalonyl-[acyl-carrier-protein] C-acyltransferase (decarboxylating), EC 2.3.1.41
   3-methylbutanoyl-ACP,isovaleryl-ACP + H+ + Malonyl-[acyl-carrier protein] => 5-methyl-3-oxo-hexanoyl-ACP + acyl carrier protein + CO2  (cytosol)
   Genes: PAGK_RS06130 and PAGK_RS06120

4. 5-methyl-3-oxo-hexanoyl-ACPNADP+ oxidoreductase, EC 1.1.1.100
   5-methyl-3-oxo-hexanoyl-ACP + H+ + NADPH <=> 5-methyl-3-hydroxy-hexanoyl-ACP + NADP+  (cytosol)
   Genes: PAGK_RS09070 or PAGK_RS00755 or PAGK_RS03410

5. 5-methyl-3-hydroxy-hexanoyl-ACP hydro-lyase, EC 4.2.1.59
   5-methyl-3-hydroxy-hexanoyl-ACP => 5-methyl-trans-hex-2-enoyl-ACP + H2O  (cytosol)

6. 5-methyl-trans-hex-2-enoyl-ACPNAD+ oxidoreductase (A-specific), EC 1.3.1.9
   5-methyl-trans-hex-2-enoyl-ACP + H+ + NADH => 5-methyl-hexanoyl-ACP + NAD+  (cytosol)
   Genes: PAGK_RS03415

7. 5-methyl-hexanoyl-ACPmalonyl-[acyl-carrier-protein] C-acyltransferase (decarboxylating), EC 2.3.1.41
   5-methyl-hexanoyl-ACP + H+ + Malonyl-[acyl-carrier protein] => 7-methyl-3-oxo-octanoyl-ACP + acyl carrier protein + CO2  (cytosol)
   Genes: PAGK_RS06130 and PAGK_RS06120

8. 7-methyl-3-oxo-octanoyl-ACPNADP+ oxidoreductase, EC 1.1.1.100
   7-methyl-3-oxo-octanoyl-ACP + H+ + NADPH <=> 7-methyl-3-hydroxy-octanoyl-ACP + NADP+  (cytosol)
   Genes: PAGK_RS00755 or PAGK_RS03410 or PAGK_RS09070

9. 7-methyl-3-hydroxy-octanoyl-ACP hydro-lyase, EC 4.2.1.59
   7-methyl-3-hydroxy-octanoyl-ACP => 7-methyl-trans-oct-2-enoyl-ACP + H2O  (cytosol)

10. 7-methyl-trans-oct-2-enoyl-ACPNAD+ oxidoreductase (A-specific), EC 1.3.1.9
   7-methyl-trans-oct-2-enoyl-ACP + H+ + NADH => 7-methyl-octanoyl-ACP + NAD+  (cytosol)
   Genes: PAGK_RS03415

11. 7-methyl-octanoyl-ACPmalonyl-[acyl-carrier-protein] C-acyltransferase (decarboxylating), EC 2.3.1.41
   7-methyl-octanoyl-ACP + H+ + Malonyl-[acyl-carrier protein] => 9-methyl-3-oxo-decanoyl-ACP + acyl carrier protein + CO2  (cytosol)
   Genes: PAGK_RS06120 and PAGK_RS06130

12. 9-methyl-3-oxo-decanoyl-ACPNADP+ oxidoreductase, EC 1.1.1.100
   9-methyl-3-oxo-decanoyl-ACP + H+ + NADPH <=> 9-methyl-3-hydroxy-decanoyl-ACP + NADP+  (cytosol)
   Genes: PAGK_RS03410 or PAGK_RS00755 or PAGK_RS09070

13. 9-methyl-3-hydroxy-decanoyl-ACP hydro-lyase, EC 4.2.1.59
   9-methyl-3-hydroxy-decanoyl-ACP => 9-methyl-trans-dec-2-enoyl-ACP + H2O  (cytosol)

14. 9-methyl-trans-dec-2-enoyl-ACPNAD+ oxidoreductase (A-specific), EC 1.3.1.9
   9-methyl-trans-dec-2-enoyl-ACP + H+ + NADH => 9-methyl-decanoyl-ACP + NAD+  (cytosol)
   Genes: PAGK_RS03415

15. 9-methyl-decanoyl-ACPmalonyl-[acyl-carrier-protein] C-acyltransferase (decarboxylating), EC 2.3.1.41
   9-methyl-decanoyl-ACP + H+ + Malonyl-[acyl-carrier protein] => 11-methyl-3-oxo-dodecanoyl-ACP + acyl carrier protein + CO2  (cytosol)
   Genes: PAGK_RS06120 and PAGK_RS06130

16. 11-methyl-3-oxo-dodecanoyl-ACPNADP+ oxidoreductase, EC 1.1.1.100
   11-methyl-3-oxo-dodecanoyl-ACP + H+ + NADPH <=> 11-methyl-3-hydroxy-dodecanoyl-ACP + NADP+  (cytosol)
   Genes: PAGK_RS09070 or PAGK_RS00755 or PAGK_RS03410

17. 11-methyl-3-hydroxy-dodecanoyl-ACP hydro-lyase, EC 4.2.1.59
   11-methyl-3-hydroxy-dodecanoyl-ACP => 11-methyl-trans-dodec-2-enoyl-ACP + H2O  (cytosol)

18. 11-methyl-trans-dodec-2-enoyl-ACPNAD+ oxidoreductase (A-specific), EC 1.3.1.9
   11-methyl-trans-dodec-2-enoyl-ACP + H+ + NADH => 11-methyl-dodecanoyl-ACP + NAD+  (cytosol)
   Genes: PAGK_RS03415

19. 11-methyl-dodecanoyl-ACPmalonyl-[acyl-carrier-protein] C-acyltransferase (decarboxylating), EC 2.3.1.41
   11-methyl-dodecanoyl-ACP + H+ + Malonyl-[acyl-carrier protein] => 13-methyl-3-oxo-tetra-decanoyl-ACP + acyl carrier protein + CO2  (cytosol)
   Genes: PAGK_RS06130 and PAGK_RS06120

20. 13-methyl-3-oxo-tetra-decanoyl-ACPNADP+ oxidoreductase, EC 1.1.1.100
   13-methyl-3-oxo-tetra-decanoyl-ACP + H+ + NADPH <=> 13-methyl-3-hydroxy-tetra-decanoyl-ACP + NADP+  (cytosol)
   Genes: PAGK_RS00755 or PAGK_RS03410 or PAGK_RS09070

21. 13-methyl-3-hydroxy-tetra-decanoyl-ACP hydro-lyase, EC 4.2.1.59
   13-methyl-3-hydroxy-tetra-decanoyl-ACP => 13-methyl-trans-tetra-dec-2-enoyl-ACP + H2O  (cytosol)

22. 13-methyl-trans-tetra-dec-2-enoyl-ACPNAD+ oxidoreductase (A-specific), EC 1.3.1.9
   13-methyl-trans-tetra-dec-2-enoyl-ACP + H+ + NADH => 13-methyl-tetra-decanoyl-ACP + NAD+  (cytosol)
   Genes: PAGK_RS03415

23. 13-methyl-tetra-decanoyl-ACPmalonyl-[acyl-carrier-protein] C-acyltransferase (decarboxylating), EC 2.3.1.41
   13-methyl-tetra-decanoyl-ACP + H+ + Malonyl-[acyl-carrier protein] => 15-methyl-3-oxo-hexa-decanoyl-ACP + acyl carrier protein + CO2  (cytosol)
   Genes: PAGK_RS06120 and PAGK_RS06130

24. 15-methyl-3-oxo-hexa-decanoyl-ACPNADP+ oxidoreductase, EC 1.1.1.100
   15-methyl-3-oxo-hexa-decanoyl-ACP + H+ + NADPH <=> 15-methyl-3-hydroxy-hexa-decanoyl-ACP + NADP+  (cytosol)
   Genes: PAGK_RS09070 or PAGK_RS03410 or PAGK_RS00755

25. 15-methyl-3-hydroxy-hexa-decanoyl-ACP hydro-lyase, EC 4.2.1.59
   15-methyl-3-hydroxy-hexa-decanoyl-ACP => 15-methyl-trans-hexa-dec-2-enoyl-ACP + H2O  (cytosol)

26. 15-methyl-trans-hexa-dec-2-enoyl-ACPNAD+ oxidoreductase (A-specific), EC 1.3.1.9
   15-methyl-trans-hexa-dec-2-enoyl-ACP + H+ + NADH => 15-methyl-hexa-decanoyl-ACP + NAD+  (cytosol)
   Genes: PAGK_RS03415

27. 4-methyl-3-oxo-hexanoyl-ACPmalonyl-[acyl-carrier-protein] C-acyltransferase (decarboxylating), EC 2.3.1.41
   2-methylbutanoyl-ACP,2-methylbutyryl-ACP + H+ + Malonyl-[acyl-carrier protein] => 4-methyl-3-oxo-hexanoyl-ACP + acyl carrier protein + CO2  (cytosol)
   Genes: PAGK_RS06120 and PAGK_RS06130

28. 4-methyl-3-oxo-hexanoyl-ACPNADP+ oxidoreductase, EC 1.1.1.100
   4-methyl-3-oxo-hexanoyl-ACP + H+ + NADPH <=> 4-methyl-3-hydroxy-hexanoyl-ACP + NADP+  (cytosol)
   Genes: PAGK_RS03410 or PAGK_RS00755 or PAGK_RS09070

29. 4-methyl-3-hydroxy-hexanoyl-ACP hydro-lyase, EC 4.2.1.59
   4-methyl-3-hydroxy-hexanoyl-ACP => 4-methyl-trans-hex-2-enoyl-ACP + H2O  (cytosol)

30. 4-methyl-trans-hex-2-enoyl-ACPNAD+ oxidoreductase (A-specific), EC 1.3.1.9
   4-methyl-trans-hex-2-enoyl-ACP + H+ + NADH => 4-methyl-hexanoyl-ACP + NAD+  (cytosol)
   Genes: PAGK_RS03415

31. 4-methyl-hexanoyl-ACPmalonyl-[acyl-carrier-protein] C-acyltransferase (decarboxylating), EC 2.3.1.41
   4-methyl-hexanoyl-ACP + H+ + Malonyl-[acyl-carrier protein] => 6-methyl-3-oxo-octanoyl-ACP + acyl carrier protein + CO2  (cytosol)
   Genes: PAGK_RS06120 and PAGK_RS06130

32. 6-methyl-3-oxo-octanoyl-ACPNADP+ oxidoreductase, EC 1.1.1.100
   6-methyl-3-oxo-octanoyl-ACP + H+ + NADPH <=> 6-methyl-3-hydroxy-octanoyl-ACP + NADP+  (cytosol)
   Genes: PAGK_RS09070 or PAGK_RS03410 or PAGK_RS00755

33. 6-methyl-3-hydroxy-octanoyl-ACP hydro-lyase, EC 4.2.1.59
   6-methyl-3-hydroxy-octanoyl-ACP => 6-methyl-trans-oct-2-enoyl-ACP + H2O  (cytosol)

34. 6-methyl-trans-oct-2-enoyl-ACPNAD+ oxidoreductase (A-specific), EC 1.3.1.9
   6-methyl-trans-oct-2-enoyl-ACP + H+ + NADH => 6-methyl-octanoyl-ACP + NAD+  (cytosol)
   Genes: PAGK_RS03415

35. 6-methyl-octanoyl-ACPmalonyl-[acyl-carrier-protein] C-acyltransferase (decarboxylating), EC 2.3.1.41
   6-methyl-octanoyl-ACP + H+ + Malonyl-[acyl-carrier protein] => 8-methyl-3-oxo-decanoyl-ACP + acyl carrier protein + CO2  (cytosol)
   Genes: PAGK_RS06130 and PAGK_RS06120

36. 8-methyl-3-oxo-decanoyl-ACPNADP+ oxidoreductase, EC 1.1.1.100
   8-methyl-3-oxo-decanoyl-ACP + H+ + NADPH <=> 8-methyl-3-hydroxy-decanoyl-ACP + NADP+  (cytosol)
   Genes: PAGK_RS00755 or PAGK_RS03410 or PAGK_RS09070

37. 8-methyl-3-hydroxy-decanoyl-ACP hydro-lyase, EC 4.2.1.59
   8-methyl-3-hydroxy-decanoyl-ACP => 8-methyl-trans-dec-2-enoyl-ACP + H2O  (cytosol)

38. 8-methyl-trans-dec-2-enoyl-ACPNAD+ oxidoreductase (A-specific), EC 1.3.1.9
   8-methyl-trans-dec-2-enoyl-ACP + H+ + NADH => 8-methyl-decanoyl-ACP + NAD+  (cytosol)
   Genes: PAGK_RS03415

39. 8-methyl-decanoyl-ACPmalonyl-[acyl-carrier-protein] C-acyltransferase (decarboxylating), EC 2.3.1.41
   8-methyl-decanoyl-ACP + H+ + Malonyl-[acyl-carrier protein] => 10-methyl-3-oxo-dodecanoyl-ACP + acyl carrier protein + CO2  (cytosol)
   Genes: PAGK_RS06130 and PAGK_RS06120

40. 10-methyl-3-oxo-dodecanoyl-ACPNADP+ oxidoreductase, EC 1.1.1.100
   10-methyl-3-oxo-dodecanoyl-ACP + H+ + NADPH <=> 10-methyl-3-hydroxy-dodecanoyl-ACP + NADP+  (cytosol)
   Genes: PAGK_RS03410 or PAGK_RS00755 or PAGK_RS09070

41. 10-methyl-3-hydroxy-dodecanoyl-ACP hydro-lyase, EC 4.2.1.59
   10-methyl-3-hydroxy-dodecanoyl-ACP => 10-methyl-trans-dodec-2-enoyl-ACP + H2O  (cytosol)

42. 10-methyl-trans-dodec-2-enoyl-ACPNAD+ oxidoreductase (A-specific), EC 1.3.1.9
   10-methyl-trans-dodec-2-enoyl-ACP + H+ + NADH => 10-methyl-dodecanoyl-ACP + NAD+  (cytosol)
   Genes: PAGK_RS03415

43. 10-methyl-dodecanoyl-ACPmalonyl-[acyl-carrier-protein] C-acyltransferase (decarboxylating), EC 2.3.1.41
   10-methyl-dodecanoyl-ACP + H+ + Malonyl-[acyl-carrier protein] => 12-methyl-3-oxo-tetra-decanoyl-ACP + acyl carrier protein + CO2  (cytosol)
   Genes: PAGK_RS06130 and PAGK_RS06120

44. 12-methyl-3-oxo-tetra-decanoyl-ACPNADP+ oxidoreductase, EC 1.1.1.100
   12-methyl-3-oxo-tetra-decanoyl-ACP + H+ + NADPH <=> 12-methyl-3-hydroxy-tetra-decanoyl-ACP + NADP+  (cytosol)
   Genes: PAGK_RS00755 or PAGK_RS03410 or PAGK_RS09070

45. 12-methyl-3-hydroxy-tetra-decanoyl-ACP hydro-lyase, EC 4.2.1.59
   12-methyl-3-hydroxy-tetra-decanoyl-ACP => 12-methyl-trans-tetra-dec-2-enoyl-ACP + H2O  (cytosol)

46. 12-methyl-trans-tetra-dec-2-enoyl-ACPNAD+ oxidoreductase (A-specific), EC 1.3.1.9
   12-methyl-trans-tetra-dec-2-enoyl-ACP + H+ + NADH => 12-methyl-tetra-decanoyl-ACP + NAD+  (cytosol)
   Genes: PAGK_RS03415

47. 12-methyl-tetra-decanoyl-ACPmalonyl-[acyl-carrier-protein] C-acyltransferase (decarboxylating), EC 2.3.1.41
   12-methyl-tetra-decanoyl-ACP + H+ + Malonyl-[acyl-carrier protein] => 14-methyl-3-oxo-hexa-decanoyl-ACP + acyl carrier protein + CO2  (cytosol)
   Genes: PAGK_RS06130 and PAGK_RS06120

48. 14-methyl-3-oxo-hexa-decanoyl-ACPNADP+ oxidoreductase, EC 1.1.1.100
   14-methyl-3-oxo-hexa-decanoyl-ACP + H+ + NADPH <=> 14-methyl-3-hydroxy-hexa-decanoyl-ACP + NADP+  (cytosol)
   Genes: PAGK_RS09070 or PAGK_RS00755 or PAGK_RS03410

49. 14-methyl-3-hydroxy-hexa-decanoyl-ACP hydro-lyase, EC 4.2.1.59
   14-methyl-3-hydroxy-hexa-decanoyl-ACP => 14-methyl-trans-hexa-dec-2-enoyl-ACP + H2O  (cytosol)

50. 14-methyl-trans-hexa-dec-2-enoyl-ACPNAD+ oxidoreductase (A-specific), EC 1.3.1.9
   14-methyl-trans-hexa-dec-2-enoyl-ACP + H+ + NADH => 14-methyl-hexa-decanoyl-ACP + NAD+  (cytosol)
   Genes: PAGK_RS03415

51. 10-methyl-trans-undec-2-enoyl-ACPNAD+ oxidoreductase (A-specific), EC 1.3.1.9
   10-methyl-trans-undec-2-enoyl-ACP + H+ + NADH => 10-methyl-undecanoyl-ACP + NAD+  (cytosol)
   Genes: PAGK_RS03415

52. 10-methyl-undecanoyl-ACPmalonyl-[acyl-carrier-protein] C-acyltransferase (decarboxylating), EC 2.3.1.41
   10-methyl-undecanoyl-ACP + H+ + Malonyl-[acyl-carrier protein] => 12-methyl-3-oxo-tridecanoyl-ACP + acyl carrier protein + CO2  (cytosol)
   Genes: PAGK_RS06120 and PAGK_RS06130

53. 12-methyl-3-oxo-tridecanoyl-ACPNADP+ oxidoreductase, EC 1.1.1.100
   12-methyl-3-oxo-tridecanoyl-ACP + H+ + NADPH <=> 12-methyl-3-hydroxy-tridecanoyl-ACP + NADP+  (cytosol)
   Genes: PAGK_RS00755 or PAGK_RS03410 or PAGK_RS09070

54. 12-methyl-trans-tridec-2-enoyl-ACPNAD+ oxidoreductase (A-specific), EC 1.3.1.9
   12-methyl-trans-tridec-2-enoyl-ACP + H+ + NADH => 12-methyl-tridecanoyl-ACP + NAD+  (cytosol)
   Genes: PAGK_RS03415

55. 12-methyl-tridecanoyl-ACPmalonyl-[acyl-carrier-protein] C-acyltransferase (decarboxylating), EC 2.3.1.41
   12-methyl-tridecanoyl-ACP + H+ + Malonyl-[acyl-carrier protein] => 14-methyl-3-oxo-pentadecanoyl-ACP + acyl carrier protein + CO2  (cytosol)
   Genes: PAGK_RS06120 and PAGK_RS06130

56. 14-methyl-3-oxo-pentadecanoyl-ACPNADP+ oxidoreductase, EC 1.1.1.100
   14-methyl-3-oxo-pentadecanoyl-ACP + H+ + NADPH <=> 14-methyl-3-hydroxy-pentadecanoyl-ACP + NADP+  (cytosol)
   Genes: PAGK_RS03410 or PAGK_RS00755 or PAGK_RS09070

57. 14-methyl-trans-pentadec-2-enoyl-ACPNAD+ oxidoreductase (A-specific), EC 1.3.1.9
   14-methyl-trans-pentadec-2-enoyl-ACP + H+ + NADH => 14-methyl-pentadecanoyl-ACP + NAD+  (cytosol)
   Genes: PAGK_RS03415

58. 4-methyl-trans-pent-2-enoyl-ACPNAD+ oxidoreductase (A-specific), EC 1.3.1.9
   4-methyl-trans-pent-2-enoyl-ACP + H+ + NADH => 4-methyl-pentanoyl-ACP + NAD+  (cytosol)
   Genes: PAGK_RS03415

59. 4-methyl-pentanoyl-ACPmalonyl-[acyl-carrier-protein] C-acyltransferase (decarboxylating), EC 2.3.1.41
   4-methyl-pentanoyl-ACP + H+ + Malonyl-[acyl-carrier protein] => 6-methyl-3-oxo-heptanoyl-ACP + acyl carrier protein + CO2  (cytosol)
   Genes: PAGK_RS06120 and PAGK_RS06130

60. 6-methyl-3-oxo-heptanoyl-ACPNADP+ oxidoreductase, EC 1.1.1.100
   6-methyl-3-oxo-heptanoyl-ACP + H+ + NADPH <=> 6-methyl-3-hydroxy-heptanoyl-ACP + NADP+  (cytosol)
   Genes: PAGK_RS09070 or PAGK_RS03410 or PAGK_RS00755

61. 6-methyl-trans-hept-2-enoyl-ACPNAD+ oxidoreductase (A-specific), EC 1.3.1.9
   6-methyl-trans-hept-2-enoyl-ACP + H+ + NADH => 6-methyl-heptanoyl-ACP + NAD+  (cytosol)
   Genes: PAGK_RS03415

62. 6-methyl-heptanoyl-ACPmalonyl-[acyl-carrier-protein] C-acyltransferase (decarboxylating), EC 2.3.1.41
   6-methyl-heptanoyl-ACP + H+ + Malonyl-[acyl-carrier protein] => 8-methyl-3-oxo-nonanoyl-ACP + acyl carrier protein + CO2  (cytosol)
   Genes: PAGK_RS06130 and PAGK_RS06120

63. 8-methyl-3-oxo-nonanoyl-ACPNADP+ oxidoreductase, EC 1.1.1.100
   8-methyl-3-oxo-nonanoyl-ACP + H+ + NADPH <=> 8-methyl-3-hydroxy-nonanoyl-ACP + NADP+  (cytosol)
   Genes: PAGK_RS03410 or PAGK_RS00755 or PAGK_RS09070

64. 8-methyl-trans-non-2-enoyl-ACPNAD+ oxidoreductase (A-specific), EC 1.3.1.9
   8-methyl-trans-non-2-enoyl-ACP + H+ + NADH => 8-methyl-nonanoyl-ACP + NAD+  (cytosol)
   Genes: PAGK_RS03415

65. 8-methyl-nonanoyl-ACPmalonyl-[acyl-carrier-protein] C-acyltransferase (decarboxylating), EC 2.3.1.41
   8-methyl-nonanoyl-ACP + H+ + Malonyl-[acyl-carrier protein] => 10-methyl-3-oxo-undecanoyl-ACP + acyl carrier protein + CO2  (cytosol)
   Genes: PAGK_RS06130 and PAGK_RS06120

66. 10-methyl-3-oxo-undecanoyl-ACPNADP+ oxidoreductase, EC 1.1.1.100
   10-methyl-3-oxo-undecanoyl-ACP + H+ + NADPH <=> 10-methyl-3-hydroxy-undecanoyl-ACP + NADP+  (cytosol)
   Genes: PAGK_RS09070 or PAGK_RS00755 or PAGK_RS03410

67. 3-hydroxyacyl-CoA dehydratase (3-hydroxybutanoyl-CoA), EC 4.2.1.17
   (S)-3-hydroxybutanoyl-CoA(4-) <=> crotonoyl-CoA(4-) + H2O  (cytosol)
   Genes: WP_002515985.1

68. 3-hydroxyacyl-CoA dehydratase (3-hydroxyisobutyryl-CoA), EC 4.2.1.17
   2-Methylprop-2-enoyl-CoA + H2O => (S)-3-Hydroxyisobutyryl-CoA  (cytosol)
   Genes: WP_002515985.1

69. 3-hydroxyacyl-CoA dehydratase (3-hydroxyoctanoyl-CoA), EC 4.2.1.17
   (S)-3-Hydroxyoctanoyl-CoA <=> H2O + trans-Oct-2-enoyl-CoA  (cytosol)
   Genes: WP_002515985.1

70. 3-hydroxyacyl-CoA dehydratase (3-hydroxydecanoyl-CoA), EC 4.2.1.17
   (S)-3-Hydroxydecanoyl-CoA <=> trans-Dec-2-enoyl-CoA + H2O  (cytosol)
   Genes: WP_002515985.1

71. 3-hydroxyacyl-CoA dehydratase (3-hydroxydodecanoyl-CoA), EC 4.2.1.17
   (S)-3-Hydroxydodecanoyl-CoA <=> trans-Dodec-2-enoyl-CoA + H2O  (cytosol)
   Genes: WP_002515985.1

72. 3-hydroxyacyl-CoA dehydratase (3-hydroxytetradecanoyl-CoA), EC 4.2.1.17
   (S)-3-Hydroxytetradecanoyl-CoA <=> H2O + trans-Tetradec-2-enoyl-CoA  (cytosol)
   Genes: WP_002515985.1

73. 3-hydroxyacyl-CoA dehydratase (3-hydroxyhexadecanoyl-CoA), EC 4.2.1.17
   (S)-3-Hydroxyhexadecanoyl-CoA <=> H2O + trans-Hexadec-2-enoyl-CoA  (cytosol)
   Genes: WP_002515985.1

74. 2-Methylprop-2-enoyl-CoA (2-Methylbut-2-enoyl-CoA), EC 4.2.1.17
   2-methylcrotonoyl-CoA(4-) + H2O <=> (2S,3S)-3-hydroxy-2-methylbutanoyl-CoA(4-)  (cytosol)
   Genes: WP_002515985.1

75. Fatty-Acid- Coenzyme A Ligase (Tetradecanoate), EC 6.2.1.3
   ATP + CoA + tetradecanoate (n-C14:0) => AMP + Diphosphate + Tetradecanoyl-CoA (n-C14:0CoA)  (cytosol)
   Genes: PAGK_RS03065 or PAGK_RS08625 or PAGK_RS11165

76. C160 Fatty Acid Activation, EC 6.2.1.3
   ATP + CoA + Hexadecanoate (n-C16:0) => AMP + Palmitoyl-CoA (n-C16:0CoA) + Diphosphate  (cytosol)
   Genes: PAGK_RS11165 or PAGK_RS08625 or PAGK_RS03065

77. Fatty-Acid- Coenzyme A Ligase (Hexadecenoate)
   ATP + CoA + Hexadecenoate (n-C16:1) <=> AMP + Hexadecenoyl-CoA (n-C16:1CoA) + Diphosphate  (cytosol)
   Genes: PAGK_RS11165 or PAGK_RS08625 or PAGK_RS03065

78. C180 Fatty Acid Activation, EC 6.2.1.3
   ATP + CoA + octadecanoate (n-C18:0) => AMP + Diphosphate + Stearoyl-CoA (n-C18:0CoA)  (cytosol)
   Genes: PAGK_RS08625 or PAGK_RS11165 or PAGK_RS03065

79. C181 Fatty Acid Activation, EC 6.2.1.3
   ATP + CoA + octadecenoate (n-C18:1) => AMP + Octadecenoyl-CoA (n-C18:1CoA) + Diphosphate  (cytosol)
   Genes: PAGK_RS11165 or PAGK_RS08625 or PAGK_RS03065

80. fatty-acid--CoA ligase (ANTEISO15), EC 6.2.1.3
   ATP + CoA + Fatty acid (Anteiso-C15:0) <=> fa4coa,Anteiso-C15:0 CoA Anteisopentadecanoyl-CoA + AMP + Diphosphate  (cytosol)
   Genes: PAGK_RS03065 or PAGK_RS08625 or PAGK_RS11165

81. fatty-acid--CoA ligase (ANTEISO17), EC 6.2.1.3
   ATP + CoA + Fatty acid (Anteiso-C17:0) <=> fa12coa,Anteiso-C17:0 CoA Anteisoheptadecanoyl-CoA + AMP + Diphosphate  (cytosol)
   Genes: PAGK_RS11165 or PAGK_RS08625 or PAGK_RS03065

82. fatty-acid--CoA ligase (ISO14), EC 6.2.1.3
   ATP + CoA + Fatty acid (Iso-C14:0) <=> AMP + fa1coa,Iso-C14:0 CoA Isotetradecanoyl-CoA + Diphosphate  (cytosol)
   Genes: PAGK_RS11165 or PAGK_RS08625 or PAGK_RS03065

83. fatty-acid--CoA ligase (ISO15), EC 6.2.1.3
   ATP + CoA + Fatty acid (Iso-C15:0) <=> AMP + fa3coa,Iso-C15:0 CoA Isopentadecanoyl-CoA + Diphosphate  (cytosol)
   Genes: PAGK_RS08625 or PAGK_RS11165 or PAGK_RS03065

84. fatty-acid--CoA ligase (ISO16), EC 6.2.1.3
   ATP + CoA + Fatty acid (iso-C16:0) <=> AMP + fa6coa,Iso-C16:0 CoA Isohexadecanoyl-CoA + Diphosphate  (cytosol)
   Genes: PAGK_RS08625 or PAGK_RS11165 or PAGK_RS03065

85. fatty-acid--CoA ligase (ISO17), EC 6.2.1.3
   ATP + CoA + Fatty acid (Iso-C17:0) <=> AMP + fa11coa, Iso-C17:0 CoA Isoheptadecanoyl-CoA + Diphosphate  (cytosol)
   Genes: PAGK_RS03065 or PAGK_RS08625 or PAGK_RS11165

86. beta-ketoacyl-ACP synthase, EC 2.3.1.41
   Acetyl-ACP + H+ + Malonyl-[acyl-carrier protein] => acyl carrier protein + Acetoacetyl-ACP + CO2  (cytosol)
   Genes: PAGK_RS06120 and PAGK_RS06130

87. 3-oxoacyl-[acyl-carrier-protein] reductase (n-C4:0), EC 1.1.1.100
   Acetoacetyl-ACP + H+ + NADPH <=> (3R)-3-Hydroxyacyl-[acyl-carrier protein] + NADP+  (cytosol)
   Genes: PAGK_RS09070 or PAGK_RS03410 or PAGK_RS00755

88. 3-hydroxyacyl-[acyl-carrier-protein] dehydratase (n-C4:0), EC 4.2.1.59
   (3R)-3-Hydroxyacyl-[acyl-carrier protein] => But-2-enoyl-[acyl-carrier protein] + H2O  (cytosol)

89. enoyl-[acyl-carrier-protein] reductase (NADH) (n-C4:0), EC 1.3.1.9
   But-2-enoyl-[acyl-carrier protein] + H+ + NADH => Butyryl-ACP (n-C4:0ACP) + NAD+  (cytosol)
   Genes: PAGK_RS03415

90. 3-oxoacyl-[acyl-carrier-protein] synthase (n-C6:0), EC 2.3.1.41
   Butyryl-ACP (n-C4:0ACP) + H+ + Malonyl-[acyl-carrier protein] => 3-Oxohexanoyl-[acyl-carrier protein] + acyl carrier protein + CO2  (cytosol)
   Genes: PAGK_RS06130 and PAGK_RS06120

91. 3-oxoacyl-[acyl-carrier-protein] reductase (n-C6:0), EC 1.1.1.100
   3-Oxohexanoyl-[acyl-carrier protein] + H+ + NADPH <=> (R)-3-Hydroxyhexanoyl-[acyl-carrier protein] + NADP+  (cytosol)
   Genes: PAGK_RS03410 or PAGK_RS00755 or PAGK_RS09070

92. 3-hydroxyacyl-[acyl-carrier-protein] dehydratase (n-C6:0), EC 4.2.1.59
   (R)-3-Hydroxyhexanoyl-[acyl-carrier protein] => H2O + trans-Hex-2-enoyl-[acyl-carrier protein]  (cytosol)

93. enoyl-[acyl-carrier-protein] reductase (NADH) (n-C6:0), EC 1.3.1.9
   H+ + NADH + trans-Hex-2-enoyl-[acyl-carrier protein] => Hexanoyl-ACP (n-C6:0ACP) + NAD+  (cytosol)
   Genes: PAGK_RS03415

94. 3-oxoacyl-[acyl-carrier-protein] synthase (n-C8:0), EC 2.3.1.41
   H+ + Hexanoyl-ACP (n-C6:0ACP) + Malonyl-[acyl-carrier protein] => 3-Oxooctanoyl-[acyl-carrier protein] + acyl carrier protein + CO2  (cytosol)
   Genes: PAGK_RS06120 and PAGK_RS06130

95. 3-oxoacyl-[acyl-carrier-protein] reductase (n-C8:0), EC 1.1.1.100
   3-Oxooctanoyl-[acyl-carrier protein] + H+ + NADPH <=> (R)-3-Hydroxyoctanoyl-[acyl-carrier protein] + NADP+  (cytosol)
   Genes: PAGK_RS09070 or PAGK_RS00755 or PAGK_RS03410

96. 3-hydroxyacyl-[acyl-carrier-protein] dehydratase (n-C8:0), EC 4.2.1.59
   (R)-3-Hydroxyoctanoyl-[acyl-carrier protein] => H2O + trans-Oct-2-enoyl-[acyl-carrier protein]  (cytosol)

97. enoyl-[acyl-carrier-protein] reductase (NADH) (n-C8:0), EC 1.3.1.9
   H+ + NADH + trans-Oct-2-enoyl-[acyl-carrier protein] => NAD+ + Octanoyl-ACP (n-C8:0ACP)  (cytosol)
   Genes: PAGK_RS03415

98. 3-oxoacyl-[acyl-carrier-protein] synthase (n-C10:0), EC 2.3.1.41
   H+ + Malonyl-[acyl-carrier protein] + Octanoyl-ACP (n-C8:0ACP) => 3-Oxodecanoyl-[acyl-carrier protein] + acyl carrier protein + CO2  (cytosol)
   Genes: PAGK_RS06120 and PAGK_RS06130

99. 3-oxoacyl-[acyl-carrier-protein] reductase (n-C10:0), EC 1.1.1.100
   3-Oxodecanoyl-[acyl-carrier protein] + H+ + NADPH <=> (R)-3-Hydroxydecanoyl-[acyl-carrier protein] + NADP+  (cytosol)
   Genes: PAGK_RS03410 or PAGK_RS00755 or PAGK_RS09070

100. 3-hydroxyacyl-[acyl-carrier-protein] dehydratase (n-C10:0), EC 4.2.1.59
   (R)-3-Hydroxydecanoyl-[acyl-carrier protein] => H2O + trans-Dec-2-enoyl-[acyl-carrier protein]  (cytosol)

101. enoyl-[acyl-carrier-protein] reductase (NADH) (n-C10:0), EC 1.3.1.9
   H+ + NADH + trans-Dec-2-enoyl-[acyl-carrier protein] => Decanoyl-ACP (n-C10:0ACP) + NAD+  (cytosol)
   Genes: PAGK_RS03415

102. 3-oxoacyl-[acyl-carrier-protein] synthase (n-C12:0), EC 2.3.1.41
   Decanoyl-ACP (n-C10:0ACP) + H+ + Malonyl-[acyl-carrier protein] => 3-Oxododecanoyl-[acyl-carrier protein] + acyl carrier protein + CO2  (cytosol)
   Genes: PAGK_RS06120 and PAGK_RS06130

103. 3-oxoacyl-[acyl-carrier-protein] reductase (n-C12:0), EC 1.1.1.100
   3-Oxododecanoyl-[acyl-carrier protein] + H+ + NADPH <=> (R)-3-Hydroxydodecanoyl-[acyl-carrier protein] + NADP+  (cytosol)
   Genes: PAGK_RS00755 or PAGK_RS03410 or PAGK_RS09070

104. 3-hydroxyacyl-[acyl-carrier-protein] dehydratase (n-C12:0), EC 4.2.1.59
   (R)-3-Hydroxydodecanoyl-[acyl-carrier protein] => H2O + trans-Dodec-2-enoyl-[acyl-carrier protein]  (cytosol)

105. enoyl-[acyl-carrier-protein] reductase (NADH) (n-C12:0), EC 1.3.1.9
   H+ + NADH + trans-Dodec-2-enoyl-[acyl-carrier protein] => Dodecanoyl-ACP (n-C12:0ACP) + NAD+  (cytosol)
   Genes: PAGK_RS03415

106. 3-oxoacyl-[acyl-carrier-protein] synthase (n-C14:0), EC 2.3.1.41
   Dodecanoyl-ACP (n-C12:0ACP) + H+ + Malonyl-[acyl-carrier protein] => 3-Oxotetradecanoyl-[acyl-carrier protein] + acyl carrier protein + CO2  (cytosol)
   Genes: PAGK_RS06130 and PAGK_RS06120

107. 3-oxoacyl-[acyl-carrier-protein] reductase (n-C14:0), EC 1.1.1.100
   3-Oxotetradecanoyl-[acyl-carrier protein] + H+ + NADPH <=> (R)-3-Hydroxytetradecanoyl-[acyl-carrier protein] + NADP+  (cytosol)
   Genes: PAGK_RS00755 or PAGK_RS03410 or PAGK_RS09070

108. 3-hydroxyacyl-[acyl-carrier-protein] dehydratase (n-C14:0), EC 4.2.1.59
   (R)-3-Hydroxytetradecanoyl-[acyl-carrier protein] => H2O + trans-Tetradec-2-enoyl-[acyl-carrier protein]  (cytosol)

109. enoyl-[acyl-carrier-protein] reductase (NADH) (n-C14:0), EC 1.3.1.9
   H+ + NADH + trans-Tetradec-2-enoyl-[acyl-carrier protein] => Myristoyl-ACP (n-C14:0ACP) + NAD+  (cytosol)
   Genes: PAGK_RS03415

110. 3-oxoacyl-[acyl-carrier-protein] synthase (n-C16:0), EC 2.3.1.41
   H+ + Malonyl-[acyl-carrier protein] + Myristoyl-ACP (n-C14:0ACP) => 3-Oxohexadecanoyl-[acyl-carrier protein] + acyl carrier protein + CO2  (cytosol)
   Genes: PAGK_RS06130 and PAGK_RS06120

111. 3-oxoacyl-[acyl-carrier-protein] reductase (n-C16:0), EC 1.1.1.100
   3-Oxohexadecanoyl-[acyl-carrier protein] + H+ + NADPH <=> R-3-hydroxypalmitoyl-[acyl-carrier protein] + NADP+  (cytosol)
   Genes: PAGK_RS09070 or PAGK_RS00755 or PAGK_RS03410

112. 3-hydroxyacyl-[acyl-carrier-protein] dehydratase (n-C16:0), EC 4.2.1.59
   R-3-hydroxypalmitoyl-[acyl-carrier protein] => H2O + trans-Hexadec-2-enoyl-[acyl-carrier protein]  (cytosol)

113. enoyl-[acyl-carrier-protein] reductase (NADH) (n-C16:0), EC 1.3.1.9
   H+ + NADH + trans-Hexadec-2-enoyl-[acyl-carrier protein] => NAD+ + Palmitoyl-ACP (n-C16:0ACP)  (cytosol)
   Genes: PAGK_RS03415

114. 3-oxoacyl-[acyl-carrier-protein] synthase (n-C18:0), EC 2.3.1.41
   H+ + Malonyl-[acyl-carrier protein] + Palmitoyl-ACP (n-C16:0ACP) => 3-Oxooctadecanoyl-[acyl-carrier protein] + acyl carrier protein + CO2  (cytosol)
   Genes: PAGK_RS06130 and PAGK_RS06120

115. 3-oxoacyl-[acyl-carrier-protein] reductase (n-C18:0), EC 1.1.1.100
   3-Oxooctadecanoyl-[acyl-carrier protein] + H+ + NADPH <=> (R)-3-Hydroxyoctadecanoyl-[acyl-carrier protein] + NADP+  (cytosol)
   Genes: PAGK_RS00755 or PAGK_RS03410 or PAGK_RS09070

116. 3-hydroxyacyl-[acyl-carrier-protein] dehydratase (n-C18:0), EC 4.2.1.59
   (R)-3-Hydroxyoctadecanoyl-[acyl-carrier protein] => H2O + trans-octadec-2-enoyl-[acyl-carrier protein]  (cytosol)

117. enoyl-[acyl-carrier-protein] reductase (NADH) (n-C18:0), EC 1.3.1.9
   H+ + NADH + trans-octadec-2-enoyl-[acyl-carrier protein] => NAD+ + Octadecanoyl-ACP (n-C18:0ACP)  (cytosol)
   Genes: PAGK_RS03415

Genes: PAGK_RS03410, PAGK_RS00755, PAGK_RS09070, PAGK_RS06120, PAGK_RS06130, PAGK_RS03415, WP_002515985.1, PAGK_RS03065, PAGK_RS08625, PAGK_RS11165